# Cardiolipin Biosynthesis CL(i-13:0/i-13:0/i-17:0/i-12:0) (SMP0057410, PW058331)

Organism: Homo sapiens
Category: Disease

## Summary
Cardiolipin (CL) is an important component of the inner mitochondrial membrane where it constitutes about 20% of the total lipid composition. It is essential for the optimal function of numerous enzymes that are involved in mitochondrial energy metabolism. (Wikipedia) Cardiolipin biosynthesis occurs mainly in the mitochondria, but there also exists an alternative synthesis route for CDP-diacylglycerol that takes place in the endoplasmic reticulum. This second route may supplement this pathway. All membrane-localized enzymes are coloured dark green in the image. First, dihydroxyacetone phosphate (or glycerone phosphate) from glycolysis is used by the cytosolic enzyme glycerol-3-phosphate dehydrogenase [NAD(+)] to synthesize sn-glycerol 3-phosphate. Second, the mitochondrial outer membrane enzyme glycerol-3-phosphate acyltransferase esterifies an acyl-group to the sn-1 position of sn-glycerol 3-phosphate to form 1-acyl-sn-glycerol 3-phosphate (lysophosphatidic acid or LPA). Third, the enzyme 1-acyl-sn-glycerol-3-phosphate acyltransferase converts LPA into phosphatidic acid (PA or 1,2-diacyl-sn-glycerol 3-phosphate) by esterifying an acyl-group to the sn-2 position of the glycerol backbone. PA is then transferred to the inner mitochondrial membrane to continue cardiolipin synthesis. Fourth, magnesium-dependent phosphatidate cytidylyltransferase catalyzes the conversion of PA into CDP-diacylglycerol. Fifth, CDP-diacylglycerol--glycerol-3-phosphate 3-phosphatidyltransferase synthesizes phosphatidylglycerophosphate (PGP). Sixth, phosphatidylglycerophosphatase and protein-tyrosine phosphatase dephosphorylates PGP to form phosphatidylglycerol (PG). Last, cardiolipin synthase catalyzes the synthesis of cardiolipin by transferring a phosphatidyl group from a second CDP-diacylglycerol to PG. It requires a divalent metal cation cofactor. Newly synthesized cardiolipins undergo remodeling, a process carried out by the enzyme tafazzin. A mutated tafazzin gene disrupts this post-synthetic remodeling and causes Barth syndrome (BTHS), an X-linked human disease (PMID: 16973164). BTHS patients seem to lack acyl specificity and consequently, many potential cardiolipin species can exist (PMID: 16226238).

## Steps
1. NADH + Dihydroxyacetone phosphate + Hydrogen Ion => NAD + Glycerol 3-phosphate; enzyme: Glycerol-3-phosphate dehydrogenase [NAD(+)], cytoplasmic (GPD1)
2. Isotridecanoyl-CoA + Glycerol 3-phosphate => Coenzyme A + LPA(i-13:0/0:0); enzyme: Glycerol-3-phosphate acyltransferase 1, mitochondrial (GPAM)
3. LPA(i-13:0/0:0) + Isotridecanoyl-CoA => Coenzyme A + PA(i-13:0/i-13:0); enzyme: 1-acyl-sn-glycerol-3-phosphate acyltransferase epsilon (AGPAT5)
4. Cytidine triphosphate + PA(i-13:0/i-13:0) => CDP-DG(i-13:0/i-13:0) + Pyrophosphate; enzyme: Phosphatidate cytidylyltransferase 2 (CDS2); EC 2.7.7.41
5. CDP-DG(i-13:0/i-13:0) + Glycerol 3-phosphate => Cytidine monophosphate + PGP(i-13:0/i-13:0); enzyme: CDP-diacylglycerol--glycerol-3-phosphate 3-phosphatidyltransferase, mitochondrial (PGS1); EC 2.7.8.5
6. Water + PGP(i-13:0/i-13:0) => Phosphate + PG(i-13:0/i-13:0); enzyme: Phosphatidylglycerophosphatase and protein-tyrosine phosphatase 1 (PTPMT1)
7. PG(i-13:0/i-13:0) + CDP-DG(i-17:0/i-12:0) => Cytidine monophosphate + CL(i-13:0/i-13:0/i-17:0/i-12:0); enzyme: Cardiolipin synthase (CRLS1)

## Linked pathways
Glycolysis via Dihydroxyacetone phosphate

## Proteins
Phosphatidate cytidylyltransferase 2 (CDS2, O95674); Cardiolipin synthase (CRLS1, Q9UJA2); CDP-diacylglycerol--glycerol-3-phosphate 3-phosphatidyltransferase, mitochondrial (PGS1, Q32NB8); Glycerol-3-phosphate acyltransferase 1, mitochondrial (GPAM, Q9HCL2); Glycerol-3-phosphate dehydrogenase [NAD(+)], cytoplasmic (GPD1, P21695); Phosphatidylglycerophosphatase and protein-tyrosine phosphatase 1 (PTPMT1, Q8WUK0); 1-acyl-sn-glycerol-3-phosphate acyltransferase epsilon (AGPAT5, Q9NUQ2)

## Metabolites
CDP-DG(i-13:0/i-13:0); CDP-DG(i-17:0/i-12:0); CL(i-13:0/i-13:0/i-17:0/i-12:0); Coenzyme A; Cytidine monophosphate; Cytidine triphosphate; Dihydroxyacetone phosphate; Glycerol 3-phosphate; Hydrogen Ion; Isotridecanoyl-CoA; LPA(i-13:0/0:0); NAD; NADH; PA(i-13:0/i-13:0); PG(i-13:0/i-13:0); PGP(i-13:0/i-13:0); Phosphate; Pyrophosphate; Water

## References
PMID 16678169, PMID 21173190, PMID 22409430, PMID 18238778, PMID 16460752, PMID 24549054, PMID 7772607, PMID 14702039, PMID 17974005